One subsystem of LiH2_transposed_filled_constrained (YahyaFarooqi/AntiGEM), a genome-scale metabolic model of Bacillus subtilis subsp. subtilis str. 168: 9 reactions and 13 genes.
The model file names no subsystems; reactions are grouped by the subsystem or pathway that their identifiers have in BiGG, VMH, KEGG or MetaCyc, so a group may be only a fragment of its pathway.

1. Lipoteichoic acid synthesis  n24   linked  glucose substituted
   2400 CDPglycerol + Diglucosyl 1 2 diacylglycerol + 2400 UDPglucose → 2400 CMP + 4800 H+ + Lipoteichoic acid n24 linked glucose substituted + 2400 UDP  (cytosol)

2. Lipoteichoic acid synthesis  n24   linked  N acetylglucosamine substituted
   2400 CDPglycerol + Diglucosyl 1 2 diacylglycerol + 2400 UDP-N-acetyl-D-glucosamine → 2400 CMP + 4800 H+ + Lipoteichoic acid n24 linked N acetyl D glucosamine + 2400 UDP  (cytosol)

3. Lipoteichoic acid synthesis  n24   linked  unsubstituted
   2400 CDPglycerol + Diglucosyl 1 2 diacylglycerol → 2400 CMP + 2400 H+ + Lipoteichoic acid n24 linked unsubstituted  (cytosol)

4. Lipoteichoic acid synthesis  n24   unliked  D alanine substituted
   2400 D-Alanine + 2400 ATP + 2400 CDPglycerol + Diglucosyl 1 2 diacylglycerol + 2400 H2O → 2400 AMP + 2400 CMP + 4800 H+ + Lipoteichoic acid n24 linked D alanine substituted + 2400 Diphosphate  (cytosol)
   Genes: dltA [BSU38500] and dltB [BSU38510] and dltC [BSU38520] and dltD [BSU38530]

5. Peptidoglycan subunit synthesis
   Undecaprenyl-diphospho-N-acetylmuramoyl-(N-acetylglucosamine)-L-ala-D-glu-meso-2,6-diaminopimeloyl-D-ala-D-ala → H+ + Peptidoglycan subunit of Bacillus subtilis + Undecaprenyl diphosphate  (cytosol)

6. Glycerol teichoic acid  n45   unlinked  unsubstituted
   45 CDPglycerol + UDP-N-acetyl-D-glucosamine + UDP-N-acetyl-D-mannosamine → 45 CMP + Glycerol teichoic acid n45 unlinked unsubstituted + 46 H+ + UDP + UMP  (cytosol)
   Genes: tagA [BSU35750] and tagB [BSU35760] and tagF [BSU35720] and tagG [BSU35710] and tagH [BSU35700] and tagO [BSU35530]

7. Minor teichoic acid synthesis  n30
   30 H2O + 30 UDP N acetyl D galactosamine + 30 UDPglucose → 60 H+ + Minor teichoic acid acetylgalactosamine glucose phosphate n30 + 30 UDP + 30 UMP  (cytosol)
   Genes: ggaA [BSU35690] and ggaB [BSU35680]

8. Glycerol teichoic acid  n45   unlinked  D ala substituted
   45 D-Alanine + 45 ATP + 45 CDPglycerol + 45 H2O + UDP-N-acetyl-D-glucosamine + UDP-N-acetyl-D-mannosamine → 45 AMP + 45 CMP + Glycerol teichoic acid n45 unlinked D ala substituted + 91 H+ + 45 Diphosphate + UDP + UMP  (cytosol)
   Genes: dltA [BSU38500] and dltB [BSU38510] and dltC [BSU38520] and dltD [BSU38530] and tagA [BSU35750] and tagB [BSU35760] and tagF [BSU35720] and tagG [BSU35710] and tagH [BSU35700] and tagO [BSU35530]

9. Glycerol teichoic acid  n45   unlinked  glucose substituted
   45 CDPglycerol + H2O + UDP-N-acetyl-D-glucosamine + UDP-N-acetyl-D-mannosamine + 45 UDPglucose → 45 CMP + Glycerol teichoic acid n45 unlinked glucose substituted + 91 H+ + 46 UDP + UMP  (cytosol)
   Genes: tagA [BSU35750] and tagB [BSU35760] and tagE [BSU35730] and tagF [BSU35720] and tagG [BSU35710] and tagH [BSU35700] and tagO [BSU35530]

Genes: dltA, dltB, dltC, dltD, tagA, tagB, tagF, tagG, tagH, tagO, ggaA, ggaB, tagE

Subsystem: Cell wall